AGORA2 Escherichia coli KTE123: Phenylalanine metabolism
Organism: Escherichia coli KTE123
19 reactions and 26 genes.

1. 3-deoxy-D-arabino-heptulosonate 7-phosphate synthetase, EC 4.1.2.15
   D-Erythrose 4-phosphate + H2O + Phosphoenolpyruvate => 2-Dehydro-3-deoxy-D-arabino-heptonate 7-phosphate + phosphate  (cytosol)
   Genes: unknown genes and (A1YA_RS00300 or A1YA_RS23440 or A1YA_RS09655 or A1YA_RS05385)

2. 3-dehydroquinate synthase, EC 4.2.3.4
   2-Dehydro-3-deoxy-D-arabino-heptonate 7-phosphate => 3-Dehydroquinate + phosphate  (cytosol)
   Genes: WP_000439850.1 or A1YA_RS19260

3. 3-dehydroquinate dehydratase, irreversible, EC 4.2.1.10
   3-Dehydroquinate => 3-Dehydroshikimate + H2O  (cytosol)
   Genes: A1YA_RS05440

4. shikimate dehydrogenase, EC 1.1.1.25
   3-Dehydroshikimate + H+ + NADPH <=> NADP+ + Shikimate  (cytosol)
   Genes: A1YA_RS19775 or A1YA_RS05445 or WP_000038461.1 or WP_000451230.1 or WP_000383457.1

5. shikimate:NAD+ 3-oxidoreductase
   NAD+ + Shikimate <=> 3-Dehydroshikimate + H+ + NADH  (cytosol)
   Genes: WP_000383457.1

6. shikimate kinase, EC 2.7.1.71
   ATP + Shikimate => ADP + H+ + Shikimate 5-phosphate  (cytosol)
   Genes: 1182712.3.2614_3.peg or 1182712.3.979_1.peg

7. 3-phosphoshikimate 1-carboxyvinyltransferase, EC 2.5.1.19
   Phosphoenolpyruvate + Shikimate 5-phosphate <=> 5-O-(1-Carboxyvinyl)-3-phosphoshikimate + phosphate  (cytosol)
   Genes: 1182712.3.3205_6.peg

8. chorismate synthase, EC 4.2.3.5
   5-O-(1-Carboxyvinyl)-3-phosphoshikimate => chorismate + phosphate  (cytosol)
   Genes: 1182712.3.4682_9.peg

9. chorismate mutase, EC 5.4.99.5
   chorismate => Prephenate  (cytosol)
   Genes: 1182712.3.107_10_13.peg or 1182712.3.108_10_23.peg or 1182712.3.2691_10.peg

10. L-arogenate aminotransferase
   L-Arogenate + 2-Oxoglutarate <=> L-glutamate + Prephenate  (cytosol)
   Genes: WP_001297164.1 or A1YA_RS20740

11. Phenylalanine Transaminase, EC 2.6.1.1, 2.6.1.42, 2.6.1.5, 2.6.1.57, 2.6.1.58, 2.6.1.9
   2-Oxoglutarate + L-phenylalanine <=> L-glutamate + keto-phenylpyruvate  (cytosol)
   Genes: 1182712.3.1723_16.peg or 1182712.3.3225_21.peg or 1182712.3.4363_20.peg

12. L-arogenate:2-oxoglutarate aminotransferase, EC 2.6.1.57
   L-Arogenate + Oxaloacetate <=> L-aspartate + Prephenate  (cytosol)
   Genes: 1182712.3.1723_16.peg or 1182712.3.3225_21.peg or 1182712.3.4363_20.peg

13. prephenate dehydratase, EC 4.2.1.51
   H+ + Prephenate => CO2 + H2O + keto-phenylpyruvate  (cytosol)
   Genes: 1182712.3.107_10_13.peg

14. L-quinate:NADP+ 3-oxidoreductase
   NADP+ + Quinate <=> 3-Dehydroquinate + H+ + NADPH  (cytosol)
   Genes: WP_000383457.1

15. Quinate:NAD+ 5-oxidoreductase
   NAD+ + Quinate <=> 3-Dehydroquinate + H+ + NADH  (cytosol)
   Genes: WP_000383457.1

16. Phenylacetate Coenzyme A Ligase, EC 6.2.1.30
   ATP + CoA + phenylacetate => AMP + phenylacetyl-CoA(4-) + Diphosphate  (cytosol)

17. predicted multicomponent oxygenase/reductase subunit for phenylacetic acid degradation, EC 1.14.13.149
   H2O + O2 + phenylacetyl-CoA(4-) => cis-dihydrodiol derivative of phenylacetyl-CoA  (cytosol)

18. Beta-ketoadipyl-CoA thiolase, EC 2.3.1.16
   CoA + cis-dihydrodiol derivative of phenylacetyl-CoA + H2O => Acetyl-CoA + 3-hydroxyadipyl-CoA  (cytosol)

19. L-Phenylalanine Carboxy-Lyase, EC 4.1.1.28, 4.1.1.53
   H+ + L-phenylalanine => CO2 + 2-phenylethanamine  (cytosol)
   Genes: WP_001005584.1 or A1YA_RS16215